1950563.0 (lanl/friendlyNets): Lipopolysaccharide biosynthesis
Organism: Bacteroidales bacterium UBA4298
20 reactions and 13 genes.
The model file names no subsystems; reactions are grouped by the subsystem or pathway that their identifiers have in BiGG, VMH, KEGG or MetaCyc, so a group may be only a fragment of its pathway.

1. phosphoenolpyruvate:D-arabinose-5-phosphate C-(1-carboxyvinyl)transferase (phosphate-hydrolysing, 2-carboxy-2-oxoethyl-forming) (rxn02331_c0), EC 2.5.1.55, 4.1.2.16
   H2O + Phosphoenolpyruvate + D-Arabinose5-phosphate → 3-Deoxy-D-manno-octulosonate8-phosphate + Phosphate  (cytosol)
   Genes: MDA3821803.1

2. 3-Deoxy-D-manno-octulosonate-8-phosphate 8-phosphohydrolase (rxn02404_c0), EC 3.1.3.45
   H2O + 3-Deoxy-D-manno-octulosonate8-phosphate → Phosphate + KDO  (cytosol)

3. CTP:3-deoxy-D-manno-octulosonate cytidylyltransferase (rxn02405_c0), EC 2.7.7.38
   KDO + CTP → CMP-KDO + PPi + H+  (cytosol)
   Genes: MDA3823453.1

4. CMP-3-deoxy-D-manno-oct-2-ulosonate:(KDO)-lipid IVA 3-deoxy-D-manno-oct-2-ulosonate transferase (rxn03439_c0), EC 2.4.99.13
   KDO-lipid IV(A) + CMP-KDO → CMP + H+ + kdo2-lipid iva  (cytosol)

5. Endotoxin Synthesis (lauroyl transferase) (rxn06865_c0), EC 2.3.1.-, 2.3.1.241
   kdo2-lipid iva + Dodecanoyl-ACP → Lauroyl-KDO2-lipid IV(A) + ACP  (cytosol)

6. Endotoxin Synthesis (myristoyl transferase) (rxn06848_c0), EC 2.3.1.-
   Lauroyl-KDO2-lipid IV(A) + Myristoyl-ACP → kdo2-lipid a + ACP  (cytosol)

7. CMP-3-deoxy-D-manno-oct-2-ulosonate:lipid IVA 3-deoxy-D-manno-oct-2-ulosonate transferase (rxn03182_c0), EC 2.4.99.12
   CMP-KDO + Lipid IV(A) → CMP + H+ + KDO-lipid IV(A)  (cytosol)

8. D-glycero-beta-D-manno-heptose-7-phosphate aldose-ketose-isomerase (rxn03917_c0), EC 5.3.1.28
   Sedoheptulose7-phosphate ⇌ D-Glycero-D-manno-heptose7-phosphate  (cytosol)
   Genes: MDA3821616.1

9. ATP:D-glycero-beta-D-manno-heptose 7-phosphate 1-phosphotransferase (rxn03918_c0), EC 2.7.1.167
   D-Glycero-D-manno-heptose7-phosphate + ATP → D-Glycero-D-manno-heptose1-7-bisphosphate + ADP + H+  (cytosol)
   Genes: MDA3823688.1 or MDA3823688.1

10. D-glycero-beta-D-manno-heptose 1,7-bisphosphate 7-phosphohydrolase (rxn03919_c0), EC 3.1.3.82
   H2O + D-Glycero-D-manno-heptose1-7-bisphosphate → D-Glycero-D-manno-heptose1-phosphate + Phosphate  (cytosol)
   Genes: MDA3823412.1

11. ATP:D-glycero-beta-D-manno-heptose 1-phosphate adenylyltransferase (rxn03916_c0), EC 2.7.7.70
   ATP + D-Glycero-D-manno-heptose1-phosphate → ADP-D-glycero-D-manno-heptose + PPi  (cytosol)
   Genes: MDA3823688.1 or MDA3823688.1

12. ADP-D-glycero-D-manno-heptose 6-epimerase (rxn03511_c0), EC 5.1.3.20
   ADP-D-glycero-D-manno-heptose ⇌ ADP-L-glycero-D-manno-heptose  (cytosol)
   Genes: MDA3822947.1

13. (R)-3-Hydroxytetradecanoly-[acyl-carrier-protein]:UDP-N-acetyl-glucosamine 3-O-(3-hydroxytetradecanoyl)transferase (rxn06729_c0), EC 2.3.1.129
   UDP-N-acetylglucosamine + H+ + HMA → UDP-3-O-(beta-hydroxymyristoyl)-N-acetylglucosamine + ACP  (cytosol)
   Genes: MDA3821338.1

14. UDP-3-O-[(3R)-3-hydroxymyristoyl]-N-acetylglucosamine amidohydrolase (rxn03146_c0), EC 3.5.1.108
   UDP-3-O-(beta-hydroxymyristoyl)-N-acetylglucosamine + H2O ⇌ Acetate + UDP-3-O-(beta-hydroxymyristoyl)-D-glucosamine  (cytosol)
   Genes: MDA3822730.1

15. (3R)-3-hydroxymyristoyl-[acyl-carrier protein]:UDP-3-O-[(3R)-3-hydroxymyristoyl]-alpha-D-glucosamine N-acetyltransferase (rxn06723_c0), EC 2.3.1.191
   UDP-3-O-(beta-hydroxymyristoyl)-D-glucosamine + HMA → UDP-2,3-bis(3-hydroxytetradecanoyl)glucosamine + ACP  (cytosol)
   Genes: MDA3822731.1 or MDA3821340.1

16. UDP-2,3-bis(3-hydroxytetradecanoyl)glucosamine:2,3-bis-(3-hydroxytetradecanoyl)-alpha-D-glucosaminyl-1-phosphate 2,3-bis(3-hydroxytetradecanoyl)-glucosaminyltransferase (rxn03159_c0), EC 2.4.1.182
   UDP-2,3-bis(3-hydroxytetradecanoyl)glucosamine + Lipid X ⇌ UDP + Lipid A disaccharide  (cytosol)
   Genes: MDA3822572.1

17. ATP:2,3,2',3'-tetrakis(3-hydroxytetradecanoyl)-D-glucosaminyl-beta-D-1,6-glucosaminyl-alpha-phosphate 4-O'-phosphotransferase (rxn03181_c0), EC 2.7.1.130
   Lipid A disaccharide + ATP → Lipid IV(A) + ADP + H+  (cytosol)
   Genes: MDA3823820.1

18. UDP-2,3-bis[(3R)-3-hydroxymyristoyl]-alpha-D-glucosamine 2,3-bis[(3R)-3-hydroxymyristoyl]-beta-D-glucosaminyl 1-phosphate phosphohydrolase (rxn03130_c0), EC 3.6.1.54
   H2O + UDP-2,3-bis(3-hydroxytetradecanoyl)glucosamine → 2 H+ + UMP + Lipid X  (cytosol)

19. D-glycero-alpha-D-manno-heptose 7-phosphate aldose-ketose-isomerase (rxn16611_c0), EC 5.3.1.28
   Sedoheptulose7-phosphate ⇌ (5R)-5-[(1R)-1-hydroxy-2-(phosphonatooxy)ethyl]-alpha-D-lyxopyranose  (cytosol)
   Genes: MDA3821616.1

20. ATP:D-glycero-alpha-D-manno-heptose 7-phosphate 1-phosphotransferase (rxn16612_c0), EC 2.7.1.168
   ATP + (5R)-5-[(1R)-1-hydroxy-2-(phosphonatooxy)ethyl]-alpha-D-lyxopyranose → (5R)-5-[(1R)-1-hydroxy-2-(phosphonatooxy)ethyl]-1-O-phosphonato-alpha-D-lyxopyranose + ADP + H+  (cytosol)
   Genes: MDA3822693.1